Methylglyoxal Metabolism in an organism or community that the file does not name
Subsystem of SRR9274845.asm1 (Gibbons-Lab/2021_microbiome_course_data), a genome-scale metabolic model of an organism or community that the file does not name. It holds 5 reactions and 6 genes.
The model file names no subsystems; reactions are grouped by the subsystem or pathway that their identifiers have in BiGG, VMH, KEGG or MetaCyc, so a group may be only a fragment of its pathway.

reaction | equation | compartment | EC | gene rule | PMID
AACTOOR: Aminoacetone:oxygen oxidoreductase(deaminating)(flavin-containing) | Aminoacetone + H2O + O2 -> Hydrogen peroxide + Methylglyoxal + Ammonium | cytosol | 1.4.3.21, 1.4.3.4, 1.4.3.6 | - | -
ALR2: Aldose reductase (methylglyoxal) | H+ + Methylglyoxal + NADPH -> Acetol cytosol + NADP+ | cytosol | 1.1.1.- | k141_27_79 or k141_4_5 or k141_62_11 or k141_77_128 | -
GLYOX: Hydroxyacylglutathione hydrolase | H2O + (R)-S-Lactoylglutathione -> Reduced glutathione + H+ + D-Lactate | cytosol | 3.1.2.6 | k141_29_68 | -
LCARR: Lacaldehyde reductase (R-propane-1,2-diol forming) | H+ + D-Lactaldehyde + NADH <-> (R)-Propane-1,2-diol + NAD+ | cytosol | 1.1.1.77 | k141_27_69 | -
MGSA: Methylglyoxal synthase | Dihydroxyacetone phosphate -> Methylglyoxal + Phosphate | cytosol | 4.2.3.3 | none (spontaneous) | -